NADH repair in Zea mays
Subsystem of Evidenced-Zma-Model_SEED_model (cropsinsilico/tissue-specific-FBA-models), a genome-scale metabolic model of Zea mays. It holds 3 reactions.
The model file names no subsystems; reactions are grouped by the subsystem or pathway that their identifiers have in BiGG, VMH, KEGG or MetaCyc, so a group may be only a fragment of its pathway.

- H2O + NADH ⇌ (6S)-6-beta-Hydroxy-1,4,5,6-tetrahydronicotinamide-adenine dinucleotide in the cytosol_0. RXN-12753, encoded by unknown gene.
- (6S)-6-beta-Hydroxy-1,4,5,6-tetrahydronicotinamide-adenine dinucleotide → (6R)-6-beta-hydroxy-1,4,5,6-tetrahydronicotinamide-adenine dinucleotide in the cytosol_0. NADPH-hydrate epimerase (EC 5.1.99.-), encoded by unknown gene.
- (6R)-6-beta-hydroxy-1,4,5,6-tetrahydronicotinamide-adenine dinucleotide → H2O + NADH in the cytosol_0. RXN-12754, encoded by unknown gene.